Reactions with no subsystem in Arabidopsis thaliana
Subsystem of ArabidopsisJuvenileLeafModel (emilpaulitz/PCM), a genome-scale metabolic model of Arabidopsis thaliana. It holds 201 reactions and 112 genes.

reaction | equation | compartment | EC | gene rule | PMID
rxn1518_m: RXNQT-4223 | UDP-galactose + 18:1-16:0-MGDG <-> 18:1-16:0-DGDG + UDP | mitochondrion | - | DGD2 or DGD1 | -
rxn1518_p: RXNQT-4223 | UDP-galactose + 18:1-16:0-MGDG <-> UDP + 18:1-16:0-DGDG | plastid | - | DGD2 or DGD1 | -
rxn1060_m: RXN-10786 | phosphate + 3 H+ + GDP-D-glucose <-> alpha-D-glucose 1-phosphate + GDP | mitochondrion | - | VTC5 or VTC2 | -
rxn1060_r: RXN-10786 | phosphate + 3 H+ + GDP-D-glucose <-> GDP + alpha-D-glucose 1-phosphate | endoplasmic_reticulum | - | VTC5 or VTC2 | -
rxn1060_x: RXN-10786 | phosphate + 3 H+ + GDP-D-glucose <-> alpha-D-glucose 1-phosphate + GDP | peroxisome | - | VTC5 or VTC2 | -
rxn1417_v: RXN0-2022 | pyruvate + acetaldehyde -> CO2 + acetoin | vacuole | - | - | -
rxn1473_v: RXN3O-470 | 2 acetaldehyde <-> acetoin | vacuole | - | - | -
rxn448_p: 3-mercaptopyruvate sulfurtransferase | 3-mercaptopyruvate + hydrogen cyanide <-> thiocyanate + pyruvate | plastid | 2.8.1.2 | RDH2 or MST1 | -
rxn551_p: pyruvate:NAD+ 2-oxidoreductase (CoA-acetylating) | CoA + NAD+ + pyruvate <-> CO2 + acetyl-CoA + H+ + NADH | plastid | 1.2.1.- | PDH-E1 ALPHA or LTA3 | -
rxn227_p: CYSSYNMULTI-RXN | hydrogen sulfide + acetyl-CoA + L-serine <-> CoA + L-cysteine + H+ + acetate | plastid | - | OASA1 or OASC or OASB | -
rxn588_p: O-acetyl-L-homoserine:methanethiol | O-acetyl-L-homoserine + methanethiol <-> H+ + L-methionine + acetate | plastid | 2.5.1.49 | - | -
rxn655_p: N-methyl-L-alanine:NADP+ oxidoreductase (demethylating, deaminating) | H2O + N-methyl-beta-alanine + NADP+ <-> Methylamine + H+ + NADPH + pyruvate | plastid | 1.4.1.17 | - | -
rxn654_p: 3-deoxy-D-manno-octulosonate D-arabinose-lyase (pyruvate-forming) | 3-deoxy-D-manno-octulosonate <-> D-Arabinose + pyruvate | plastid | 4.1.2.23 | - | -
rxn653_p: ATP:D-arabinose 5-phosphotransferase | ATP + D-Arabinose -> D-arabinose 5-phosphate + ADP | plastid | 2.7.1.54 | - | -
rxn1417_r: RXN0-2022 | pyruvate + acetaldehyde -> acetoin + CO2 | endoplasmic_reticulum | - | - | -
rxn1473_r: RXN3O-470 | 2 acetaldehyde <-> acetoin | endoplasmic_reticulum | - | - | -
rxn448_m: 3-mercaptopyruvate sulfurtransferase | hydrogen cyanide + 3-mercaptopyruvate <-> pyruvate + thiocyanate | mitochondrion | 2.8.1.2 | RDH2 or MST1 | -
rxn1435_m: RXN0-5261 | D-lactate <-> 2 e- + 2 H+ + pyruvate | mitochondrion | - | - | -
rxn551_m: pyruvate:NAD+ 2-oxidoreductase (CoA-acetylating) | NAD+ + CoA + pyruvate <-> NADH + H+ + CO2 + acetyl-CoA | mitochondrion | 1.2.1.- | PDH-E1 ALPHA or LTA3 | -
rxn227_m: CYSSYNMULTI-RXN | hydrogen sulfide + L-serine + acetyl-CoA <-> L-cysteine + CoA + H+ + acetate | mitochondrion | - | OASA1 or OASC or OASB | -
rxn1378_m: - | 4-coumarate + H2O <-> H+ + 4-hydroxybenzaldehyde + acetate | mitochondrion | - | - | -
rxn655_m: N-methyl-L-alanine:NADP+ oxidoreductase (demethylating, deaminating) | N-methyl-beta-alanine + H2O + NADP+ <-> H+ + Methylamine + pyruvate + NADPH | mitochondrion | 1.4.1.17 | - | -
rxn473_r: NADPH--ferrihemoprotein reductase | an oxidized hemoprotein + NADPH <-> NADP+ + reduced hemoprotein + H+ | endoplasmic_reticulum | 1.6.2.4 | ATR2 or ATR1 | -
rxn685_v: uronate:NAD+ 1-oxidoreductase; | galacturonate + H2O + NAD+ <-> D-Galactarate + H+ + NADH | vacuole | 1.1.1.203 | - | -
rxn448_c: 3-mercaptopyruvate sulfurtransferase | 3-mercaptopyruvate + hydrogen cyanide <-> pyruvate + thiocyanate | cytoplasm | 2.8.1.2 | RDH2 or MST1 | -
rxn1435_c: RXN0-5261 | D-lactate <-> 2 e- + pyruvate + 2 H+ | cytoplasm | - | - | -
rxn1472_c: RXN3O-4157 | p-hydroxyphenylpyruvate + L-alanine <-> L-tyrosine + pyruvate | cytoplasm | 2.6.1.58 | TAA1 | -
rxn654_c: 3-deoxy-D-manno-octulosonate D-arabinose-lyase (pyruvate-forming) | 3-deoxy-D-manno-octulosonate <-> D-Arabinose + pyruvate | cytoplasm | 4.1.2.23 | - | -
rxn653_c: ATP:D-arabinose 5-phosphotransferase | D-Arabinose + ATP -> D-arabinose 5-phosphate + ADP | cytoplasm | 2.7.1.54 | - | -
rxn1432_c: RXN0-5245 | fumarate + 2 e- + 2 H+ <-> succinate | cytoplasm | - | - | -
rxn1549_c: Succinyl-CoA hydrolase | H2O + succinyl-CoA <-> CoA + succinate | cytoplasm | 3.1.2.3 | - | -
rxn681_m: D-glucosamine:oxygen 1-oxidoreductase | D-Glucosamine + H2O + O2 -> H2O2 + 2-Amino-2-deoxy-D-gluconate | mitochondrion | 1.1.3.- | - | -
rxn685_p: uronate:NAD+ 1-oxidoreductase; | galacturonate + H2O + NAD+ <-> H+ + NADH + D-Galactarate | plastid | 1.1.1.203 | - | -
rxn685_m: uronate:NAD+ 1-oxidoreductase; | galacturonate + NAD+ + H2O <-> NADH + D-Galactarate + H+ | mitochondrion | 1.1.1.203 | - | -
rxn685_c: uronate:NAD+ 1-oxidoreductase; | H2O + galacturonate + NAD+ <-> NADH + H+ + D-Galactarate | cytoplasm | 1.1.1.203 | - | -
rxn952_c: D-Ala-D-Ala dipeptidase | H2O + D-alanyl-D-alanine <-> 2 D-alanine | cytoplasm | 3.4.13.22 | - | -
rxn726_p: - | 3-Hydroxyanthranilate <-> CO2 + 2-Aminophenol | plastid | 4.1.1.- | - | -
rxn726_m: - | 3-Hydroxyanthranilate <-> 2-Aminophenol + CO2 | mitochondrion | 4.1.1.- | - | -
rxn1420_r: RXN0-267 | H2O2 + reduced thioredoxin -> an oxidized thioredoxin + 2 H2O | endoplasmic_reticulum | 1.11.1.- | - | -
rxn938_r: carbamate hydro-lyase | H2O + cyanate <-> H+ + carbamate | endoplasmic_reticulum | 4.2.1.104 | - | -
rxn1420_g: RXN0-267 | reduced thioredoxin + H2O2 -> an oxidized thioredoxin + 2 H2O | Golgi_appratus | 1.11.1.- | - | -
rxn938_v: carbamate hydro-lyase | H2O + cyanate <-> H+ + carbamate | vacuole | 4.2.1.104 | - | -
rxn1420_v: RXN0-267 | reduced thioredoxin + H2O2 -> 2 H2O + an oxidized thioredoxin | vacuole | 1.11.1.- | - | -
rxn269_c: dTDP-4-dehydrorhamnose 3,5-epimerase | dTDP-4-dehydro-6-deoxy-D-glucose <-> dTDP-4-dehydro-6-deoxy-L-mannose | cytoplasm | 5.1.3.13 | NRS/ER | -
rxn1520_g: RXNQT-4225 | O2 + hexadecanol -> palmitaldehyde + H2O2 | Golgi_appratus | - | - | -
rxn1359_m: RXN-8433 | melibiose + galactinol <-> myo-inositol + manninotriose | mitochondrion | 2.4.2.- | AGAL1 or STS | -
rxn1359_c: RXN-8433 | galactinol + melibiose <-> manninotriose + myo-inositol | cytoplasm | 2.4.2.- | AGAL1 or STS | -
rxn444_m: Mannose-6-phosphate 6-reductase | mannitol-1-phosphate + NADP+ <-> H+ + D-mannose-6-phosphate + NADPH | mitochondrion | 1.1.1.224 | AT2G21250 or AT2G21260 | -
rxn444_c: Mannose-6-phosphate 6-reductase | NADP+ + mannitol-1-phosphate <-> NADPH + H+ + D-mannose-6-phosphate | cytoplasm | 1.1.1.224 | AT2G21250 or AT2G21260 | -
rxn474_v: NADPH peroxidase | NADPH + H+ + H2O2 <-> 2 H2O + NADP+ | vacuole | 1.11.1.2 | AT3G45810 or RBOHA or AT1G19230 or RBOHD or RHD2 or RBOHB or AT4G25090 or AT4G11230 or AT5G60010 or RBOH F | -
rxn1371_p: acetol monooxygenase | O2 + NADPH + acetol -> H2O + NADP+ + acetate + formaldehyde | plastid | - | AT1G04420 or AT2G27680 or AT1G06690 or PLR1 or AT1G59960 | -
rxn653_m: ATP:D-arabinose 5-phosphotransferase | ATP + D-Arabinose -> D-arabinose 5-phosphate + ADP | mitochondrion | 2.7.1.54 | - | -
rxn653_x: ATP:D-arabinose 5-phosphotransferase | D-Arabinose + ATP -> D-arabinose 5-phosphate + ADP | peroxisome | 2.7.1.54 | - | -
rxn474_c: NADPH peroxidase | H2O2 + NADPH + H+ <-> NADP+ + 2 H2O | cytoplasm | 1.11.1.2 | AT3G45810 or RBOHA or AT1G19230 or RBOHD or RHD2 or RBOHB or AT4G25090 or AT4G11230 or AT5G60010 or RBOH F | -
rxn1375_g: RXN-8751 | H2O + hypoxanthine <-> 6,8-dihydroxypurine | Golgi_appratus | - | XDH1 | -
rxn1376_g: RXN-8752 | 6,8-dihydroxypurine + H2O <-> 5 H+ + urate | Golgi_appratus | - | XDH1 | -
rxn1375_m: RXN-8751 | H2O + hypoxanthine <-> 6,8-dihydroxypurine | mitochondrion | - | XDH1 | -
rxn1376_m: RXN-8752 | 6,8-dihydroxypurine + H2O <-> 5 H+ + urate | mitochondrion | - | XDH1 | -
rxn1375_p: RXN-8751 | H2O + hypoxanthine <-> 6,8-dihydroxypurine | plastid | - | XDH1 | -
rxn1376_p: RXN-8752 | 6,8-dihydroxypurine + H2O <-> urate + 5 H+ | plastid | - | XDH1 | -
rxn1375_r: RXN-8751 | H2O + hypoxanthine <-> 6,8-dihydroxypurine | endoplasmic_reticulum | - | XDH1 | -
rxn1376_r: RXN-8752 | H2O + 6,8-dihydroxypurine <-> urate + 5 H+ | endoplasmic_reticulum | - | XDH1 | -
rxn1375_v: RXN-8751 | H2O + hypoxanthine <-> 6,8-dihydroxypurine | vacuole | - | XDH1 | -
rxn1376_v: RXN-8752 | 6,8-dihydroxypurine + H2O <-> urate + 5 H+ | vacuole | - | XDH1 | -
rxn1375_c: RXN-8751 | H2O + hypoxanthine <-> 6,8-dihydroxypurine | cytoplasm | - | XDH1 | -
rxn1376_c: RXN-8752 | 6,8-dihydroxypurine + H2O <-> urate + 5 H+ | cytoplasm | - | XDH1 | -
rxn1402_m: RXN-9674 | H2O + lotaustralin <-> beta-D-glucose + 2-hydroxy-2-methylbutyronitrile | mitochondrion | 3.2.1.21 | - | -
rxn321_m: Xylose isomerase | beta-D-glucose <-> D-fructose | mitochondrion | 5.3.1.5 | - | -
rxn937_p: acetyl-phosphate trimethylamine:thioredoxin disulfide | H2O + Trimethylamine + an oxidized thioredoxin + Acetyl phosphate <-> reduced thioredoxin + glycine betaine + phosphate + 3 H+ | plastid | 1.21.4.4 | - | -
rxn1458_p: - | 2 H2O + beta-carotene -> zeaxanthin + 4 H+ | plastid | - | BETA-OHASE 2 or BETA-OHASE 1 | -
rxn73_p: Ribose-5-phosphate adenylyltransferase | D-ribose-5-phosphate + ADP -> phosphate + 3 H+ + ADP-ribose | plastid | 2.7.7.35 | AT5G18200 | -
rxn73_c: Ribose-5-phosphate adenylyltransferase | D-ribose-5-phosphate + ADP -> ADP-ribose + phosphate + 3 H+ | cytoplasm | 2.7.7.35 | AT5G18200 | -
rxn937_c: acetyl-phosphate trimethylamine:thioredoxin disulfide | an oxidized thioredoxin + H2O + Acetyl phosphate + Trimethylamine <-> reduced thioredoxin + phosphate + 3 H+ + glycine betaine | cytoplasm | 1.21.4.4 | - | -
rxn1177_c: RXN-5482 | UDP-D-glucose + NADPH + H+ <-> UDP-L-rhamnose + NADP+ + H2O | cytoplasm | - | RHM1 or RHM3 or MUM4 | -
rxn1461_p: RXN1F-347 | phytoene <-> 9,9'-di-cis-zeta-carotene + 4 H+ | plastid | - | PDS3 | -
rxn1463_p: RXN1F-404 | 9,9'-di-cis-zeta-carotene <-> 2 H+ + 7,9,9'-tri-cis-neurosporene | plastid | - | ZDS | -
rxn1464_p: RXN1F-434 | 7,9,9'-tri-cis-neurosporene <-> 2 H+ + 7,9,9',7'-tetra-cis-lycopene | plastid | - | ZDS | -
rxn1465_p: RXN1F-467 | 7,9,9',7'-tetra-cis-lycopene -> trans-lycopene | plastid | - | CRTISO | -
rxn950_p: - | 15-cis-Phytoene <-> 9,9'-di-cis-zeta-carotene + 4 H+ | plastid | 1.14.99.- | - | -
rxn896_p: Ferredoxin:NAD oxidoreductase | H+ + reduced ferredoxin + NAD+ <-> an oxidized ferredoxin + NADH | plastid | 1.18.1.3 | - | -
rxn682_p: dATP:D-glucosamine 6-phosphotransferase | dATP + D-Glucosamine <-> dADP + D-glucosamine-6-phosphate | plastid | 2.7.1.1 | - | -
rxn682_m: dATP:D-glucosamine 6-phosphotransferase | D-Glucosamine + dATP <-> D-glucosamine-6-phosphate + dADP | mitochondrion | 2.7.1.1 | - | -
rxn1429_v: RXN0-5182 | phosphate + maltotetraose + 3 H+ <-> alpha-D-glucose 1-phosphate + maltotriose | vacuole | 2.4.1.1 | - | -
rxn725_v: sn-Glycero-3-phosphocholine cholinephosphohydrolase | H2O + L-1-glycero-3-phosphocholine <-> phosphoryl-choline + glycerol | vacuole | 3.1.4.38 | - | -
rxn555_x: GTP:GTP guanylyltransferase | 2 GTP <-> P1,P4-bis(5'-guanosyl) tetraphosphate + diphosphate | peroxisome | 2.7.7.45 | - | -
rxn555_r: GTP:GTP guanylyltransferase | 2 GTP <-> diphosphate + P1,P4-bis(5'-guanosyl) tetraphosphate | endoplasmic_reticulum | 2.7.7.45 | - | -
rxn1549_x: Succinyl-CoA hydrolase | succinyl-CoA + H2O <-> succinate + CoA | peroxisome | 3.1.2.3 | - | -
rxn1549_v: Succinyl-CoA hydrolase | succinyl-CoA + H2O <-> succinate + CoA | vacuole | 3.1.2.3 | - | -
rxn1432_v: RXN0-5245 | 2 e- + fumarate + 2 H+ <-> succinate | vacuole | - | - | -
rxn402_r: fatty acid elongase-(NAD) | 2 NADH + stearoyl-CoA + malonyl-CoA + 2 H+ <-> arachidoyl-CoA + 2 NAD+ + H2O + CoA + CO2 | endoplasmic_reticulum | 2.3.1.119 | KCS19 or KCS15 or KCS7 or KCS21 or KCS10 or KCS3 or KCS12 or KCS2 or KCS5 or KCS20 or KCS18 or KCS1 or KCS6 | -
rxn403_r: fatty acid elongase-(NADP) | stearoyl-CoA + 2 NADPH + malonyl-CoA + 2 H+ <-> arachidoyl-CoA + 2 NADP+ + H2O + CoA + CO2 | endoplasmic_reticulum | 2.3.1.119 | KCS19 or KCS15 or KCS7 or KCS21 or KCS10 or KCS3 or KCS12 or KCS2 or KCS5 or KCS20 or KCS18 or KCS1 or KCS6 | -
rxn1521_m: RXNQT-4252 | UDP-galactose + 18:3-16:0-MGDG -> 18:3-16:0-DGDG + UDP | mitochondrion | - | DGD2 or DGD1 | -
rxn1521_p: RXNQT-4252 | UDP-galactose + 18:3-16:0-MGDG -> 18:3-16:0-DGDG + UDP | plastid | - | DGD2 or DGD1 | -
rxn802_p: prephytoene diphosphate:geranylgeranyl-diphosphate | prephytoene diphosphate <-> diphosphate + 15-cis-Phytoene | plastid | 2.5.1.32 | - | -
rxn1549_g: Succinyl-CoA hydrolase | succinyl-CoA + H2O <-> CoA + succinate | Golgi_appratus | 3.1.2.3 | - | -
rxn710_v: dTTP:alpha-D-galactose-1-phosphate thymidylyltransferase | alpha-D-galactose 1-phosphate + dTTP <-> diphosphate + dTDP-galactose | vacuole | 2.7.7.32 | - | -
rxn742_v: dTDPglucose 4-epimerase | dTDP-D-glucose <-> dTDP-galactose | vacuole | 5.1.3.2 | - | -
rxn198_r: Aryl-alcohol dehydrogenase | 3-hydroxybenzyl alcohol + NAD+ <-> NADH + H+ + 3-hydroxybenzaldehyde | endoplasmic_reticulum | 1.1.1.90 | ELI3-1 or ELI3-2 | -
rxn198_p: Aryl-alcohol dehydrogenase | 3-hydroxybenzyl alcohol + NAD+ <-> 3-hydroxybenzaldehyde + H+ + NADH | plastid | 1.1.1.90 | ELI3-1 or ELI3-2 | -
rxn198_c: Aryl-alcohol dehydrogenase | 3-hydroxybenzyl alcohol + NAD+ <-> NADH + H+ + 3-hydroxybenzaldehyde | cytoplasm | 1.1.1.90 | ELI3-1 or ELI3-2 | -
rxn1131_p: RXN-34 | H2O + canavanine <-> L-canaline + urea | plastid | 3.5.3.1 | ARGAH1 or ARGAH2 | -
rxn1131_m: RXN-34 | canavanine + H2O <-> urea + L-canaline | mitochondrion | 3.5.3.1 | ARGAH1 or ARGAH2 | -
rxn710_p: dTTP:alpha-D-galactose-1-phosphate thymidylyltransferase | alpha-D-galactose 1-phosphate + dTTP <-> diphosphate + dTDP-galactose | plastid | 2.7.7.32 | - | -
rxn742_p: dTDPglucose 4-epimerase | dTDP-D-glucose <-> dTDP-galactose | plastid | 5.1.3.2 | - | -
rxn149_p: Adenosinetriphosphatase | H2O + ATP -> phosphate + 3 H+ + ADP | plastid | 3.6.1.3 | CHLI2 | -
rxn726_c: - | 3-Hydroxyanthranilate <-> CO2 + 2-Aminophenol | cytoplasm | 4.1.1.- | - | -
rxn646_c: Thymine,2-oxoglutarate:oxygen oxidoreductase (7-hydroxylating) | alpha-ketoglutarate + thymine + O2 -> 5-Hydroxymethyluracil + succinate + CO2 | cytoplasm | 1.14.11.6 | - | -
rxn1005_c: NADPH:ferricytochrome-b5 oxidoreductase | NADPH + 2 ferricytochrome b5 <-> 2 ferrocytochrome b5 + NADP+ + H+ | cytoplasm | 1.6.2.4 | - | -
rxn1370_p: RXN-8632 | H+ + NADH + acetol <-> L-1,2-propanediol + NAD+ | plastid | - | AT1G04420 or AT2G27680 or AT1G06690 or PLR1 or AT1G59960 | -
rxn705_p: Propane-1,2-diol:NADP+ oxidoreductase | NADP+ + L-1,2-propanediol <-> H+ + L-lactaldehyde + NADPH | plastid | 1.1.1.55 | - | -
rxn641_p: Dolichyl-beta-D-mannosyl-phosphate dolichylphosphohydrolase | dolichyl beta-D-mannosyl phosphate + H2O <-> dolichyl-phosphate + mannose | plastid | 3.1.4.49 | - | -
rxn641_c: Dolichyl-beta-D-mannosyl-phosphate dolichylphosphohydrolase | dolichyl beta-D-mannosyl phosphate + H2O <-> dolichyl-phosphate + mannose | cytoplasm | 3.1.4.49 | - | -
rxn1383_x: RXN-9015 | O2 + H2O + spermine -> spermidine + H2O2 + 3-aminopropionaldehyde | peroxisome | 1.5.3.11 | LDL1 or FLD or PAO5 or LDL2 or LDL3 or PAO2 or PAO4 or PAO3 or PAO1 | -
rxn397_m: Proline dehydrogenase | 2 L-4-hydroxy-proline + O2 -> 2 pyrroline-hydroxy-carboxylate + 2 H2O | mitochondrion | 1.5.99.8 | ERD5 | -
rxn1523_c: RXNQT-4366 | H2O + methylsalicylate <-> methanol + salicylate | cytoplasm | 3.1.1.1 | MES9 or MES1 or ACL or MES4 or MES7 | -
rxn1358_c: RXN-8409 | H2O + PROTEIN C-TERMINAL S-FARNESYL-L-CYSTEINE METHYL ESTER <-> PROTEIN C-TERMINAL S-FARNESYL-L-CYSTEINE + methanol | cytoplasm | 3.1.1.- | PCME | -
rxn851_p: - | 3'-Phosphoadenylylselenate + NADPH <-> adenosine 3',5'-bisphosphate + H+ + Selenite + NADP+ | plastid | - | - | -
rxn107_p: 3'(2'),5'-bisphosphate nucleotidase | H2O + adenosine 3',5'-bisphosphate -> phosphate + 3 H+ + AMP | plastid | 3.1.3.7 | AT4G05090 or AT5G09290 or SAL2 or AT5G63990 or SAL1 | -
rxn851_c: - | 3'-Phosphoadenylylselenate + NADPH <-> NADP+ + adenosine 3',5'-bisphosphate + Selenite + H+ | cytoplasm | - | - | -
rxn1009_c: 5-formyluracil,2-oxoglutarate:oxygen oxidoreductase | alpha-ketoglutarate + Uracil 5-carbaldehyde + O2 -> Uracil 5-carboxylate + succinate + CO2 | cytoplasm | 1.14.11.6 | - | -
rxn617_c: uracil-5-carboxylate carboxy-lyase (uracil-forming) | Uracil 5-carboxylate <-> uracil + CO2 | cytoplasm | 4.1.1.66 | - | -
rxn644_p: L-Glutamine:phenylpyruvate aminotransferase | L-glutamine + phenylpyruvate <-> 2-Oxoglutaramate + L-phenylalanine | plastid | 2.6.1.64 | - | -
rxn644_m: L-Glutamine:phenylpyruvate aminotransferase | L-glutamine + phenylpyruvate <-> 2-Oxoglutaramate + L-phenylalanine | mitochondrion | 2.6.1.64 | - | -
rxn644_c: L-Glutamine:phenylpyruvate aminotransferase | L-glutamine + phenylpyruvate <-> 2-Oxoglutaramate + L-phenylalanine | cytoplasm | 2.6.1.64 | - | -
rxn1401_r: RXN-9673 | ATP + linoleate + CoA <-> linoleoyl-CoA + diphosphate + AMP | endoplasmic_reticulum | 6.2.1.3 | LACS4 or AT4G11030 or LACS3 or LACS2 or LACS9 or LACS8 or LACS1 or LACS6 or LACS7 | -
rxn1401_p: RXN-9673 | CoA + ATP + linoleate <-> diphosphate + linoleoyl-CoA + AMP | plastid | 6.2.1.3 | LACS4 or AT4G11030 or LACS3 or LACS2 or LACS9 or LACS8 or LACS1 or LACS6 or LACS7 | -
rxn1401_c: RXN-9673 | CoA + linoleate + ATP <-> diphosphate + AMP + linoleoyl-CoA | cytoplasm | 6.2.1.3 | LACS4 or AT4G11030 or LACS3 or LACS2 or LACS9 or LACS8 or LACS1 or LACS6 or LACS7 | -
rxn1322_c: RXN-8282 | raffinose + D-galactosylononitol <-> D-ononitol + stachyose | cytoplasm | 2.4.1.- | AGAL1 or STS | -
rxn620_c: 2-Aminobenzoate carboxy-lyase | anthranilate <-> Aniline + CO2 | cytoplasm | 4.1.1.24 | - | -
rxn620_m: 2-Aminobenzoate carboxy-lyase | anthranilate <-> Aniline + CO2 | mitochondrion | 4.1.1.24 | - | -
rxn1523_r: RXNQT-4366 | H2O + methylsalicylate <-> methanol + salicylate | endoplasmic_reticulum | 3.1.1.1 | MES9 or MES1 or ACL or MES4 or MES7 | -
rxn1358_r: RXN-8409 | PROTEIN C-TERMINAL S-FARNESYL-L-CYSTEINE METHYL ESTER + H2O <-> methanol + PROTEIN C-TERMINAL S-FARNESYL-L-CYSTEINE | endoplasmic_reticulum | 3.1.1.- | PCME | -
rxn620_p: 2-Aminobenzoate carboxy-lyase | anthranilate <-> CO2 + Aniline | plastid | 4.1.1.24 | - | -
rxn741_r: - | sphinganine + FAD <-> sphingosine + FADH2 | endoplasmic_reticulum | 1.3.99.- | - | -
rxn741_c: - | FAD + sphinganine <-> sphingosine + FADH2 | cytoplasm | 1.3.99.- | - | -
rxn1401_x: RXN-9673 | linoleate + CoA + ATP <-> AMP + linoleoyl-CoA + diphosphate | peroxisome | 6.2.1.3 | LACS4 or AT4G11030 or LACS3 or LACS2 or LACS9 or LACS8 or LACS1 or LACS6 or LACS7 | -
rxn588_c: O-acetyl-L-homoserine:methanethiol | methanethiol + O-acetyl-L-homoserine <-> L-methionine + acetate + H+ | cytoplasm | 2.5.1.49 | - | -
rxn227_c: CYSSYNMULTI-RXN | hydrogen sulfide + acetyl-CoA + L-serine <-> CoA + L-cysteine + acetate + H+ | cytoplasm | - | OASA1 or OASC or OASB | -
rxn895_c: sulfopyruvate carboxy-lyase | 3-Sulfopyruvate <-> CO2 + Sulfoacetaldehyde | cytoplasm | 4.1.1.79 | - | -
rxn895_m: sulfopyruvate carboxy-lyase | 3-Sulfopyruvate <-> Sulfoacetaldehyde + CO2 | mitochondrion | 4.1.1.79 | - | -
rxn895_p: sulfopyruvate carboxy-lyase | 3-Sulfopyruvate <-> Sulfoacetaldehyde + CO2 | plastid | 4.1.1.79 | - | -
rxn895_x: sulfopyruvate carboxy-lyase | 3-Sulfopyruvate <-> CO2 + Sulfoacetaldehyde | peroxisome | 4.1.1.79 | - | -
rxn200_c: Beta-galactosidase | H2O + lactose <-> beta-D-glucose + beta-D-galactose | cytoplasm | 3.2.1.23 | MUM2 or BGAL14 or AT2G04060 or BGAL17 | -
rxn168_c: ALDOSE-1-EPIMERASE | beta-D-galactose <-> alpha-D-galactose | cytoplasm | 5.1.3.3 | AT5G15140 or AT3G47800 or AT3G17940 or AT3G01260 | -
rxn1356_r: RXN-8407 | H2O + dichlorocarbene <-> CO + 2 HCl | endoplasmic_reticulum | - | - | -
rxn1357_r: RXN-8408 | 2 H2O + dichlorocarbene <-> formate + 2 HCl | endoplasmic_reticulum | - | - | -
rxn1356_m: RXN-8407 | H2O + dichlorocarbene <-> 2 HCl + CO | mitochondrion | - | - | -
rxn1357_m: RXN-8408 | 2 H2O + dichlorocarbene <-> 2 HCl + formate | mitochondrion | - | - | -
rxn1356_x: RXN-8407 | dichlorocarbene + H2O <-> 2 HCl + CO | peroxisome | - | - | -
rxn1357_x: RXN-8408 | dichlorocarbene + 2 H2O <-> formate + 2 HCl | peroxisome | - | - | -
rxn713_c: Quercitrin 3-L-rhamnohydrolase | H2O + quercetin 3-O-rhamnoside <-> L-Rhamnose + Quercetin | cytoplasm | 3.2.1.66 | - | -
rxn909_c: UDP-glucose:flavonol 7-O-beta-D-glucosyltransferase | Quercetin + UDP-D-glucose <-> quercetin 7-O-glucoside + UDP | cytoplasm | 2.4.1.237 | - | -
rxn291_p: Ferredoxin--NADP(+) reductase | H+ + NADP+ + reduced flavodoxin <-> an oxidized flavodoxin + NADPH | plastid | 1.18.1.2 | FNR2 or FNR1 | -
rxn771_v: - | Aminoacetone + CO2 <-> L-2-Amino-3-oxobutanoic acid | vacuole | - | - | -
rxn1432_p: RXN0-5245 | 2 H+ + fumarate + 2 e- <-> succinate | plastid | - | - | -
rxn771_x: - | CO2 + Aminoacetone <-> L-2-Amino-3-oxobutanoic acid | peroxisome | - | - | -
rxn771_c: - | Aminoacetone + CO2 <-> L-2-Amino-3-oxobutanoic acid | cytoplasm | - | - | -
rxn1404_v: RXN-974 | alpha-ketoglutarate + L-serine <-> L-glutamate + hydroxypyruvate | vacuole | - | - | -
rxn1174_r: RXN-5341 | linamarin + H2O <-> beta-D-glucose + acetone cyanohydrin | endoplasmic_reticulum | 3.2.1.21 | - | -
rxn321_r: Xylose isomerase | beta-D-glucose <-> D-fructose | endoplasmic_reticulum | 5.3.1.5 | - | -
rxn811_g: 3alpha,7alpha-Dihydroxy-5beta-cholestan-26-al:NAD+ oxidoreductase | 3alpha,7alpha-Dihydroxy-5beta-cholestan-26-al + H2O + NAD+ <-> H+ + 3alpha,7alpha-Dihydroxy-5beta-cholestanate + NADH | Golgi_appratus | 1.2.1.3 | - | -
rxn1404_c: RXN-974 | alpha-ketoglutarate + L-serine <-> hydroxypyruvate + L-glutamate | cytoplasm | - | - | -
rxn347_m: Glycerol-3-phosphate dehydrogenase | ubiquinone-8 + sn-glycerol-3-phosphate <-> dihydroxyacetone phosphate + ubiquinol-8 | mitochondrion | 1.1.99.5 | SDP6 | -
rxn1301_p: L-Histidinol:NAD+ oxidoreductase | H2O + histidinol + 2 NAD+ <-> L-histidine + 2 H+ + 2 NADH | plastid | 1.1.1.23 | HDH | -
rxn723_c: S-Adenosyl-L-methionine:dimethyl-sulfide S-methyltransferase | S-adenosyl-L-methionine + dimethylsulfide <-> S-adenosyl-L-homocysteine + trimethyl sulfonium | cytoplasm | 2.1.1.96 | - | -
rxn1061_x: RXN-10811 | H2O + CoA <-> adenosine 3',5'-bisphosphate + pantetheine 4'-phosphate | peroxisome | - | NUDT11 | -
rxn1008_p: 5-hydroxymethyluracil,2-oxoglutarate:oxygen oxidoreductase | 5-Hydroxymethyluracil + alpha-ketoglutarate + O2 -> H2O + CO2 + Uracil 5-carbaldehyde + succinate | plastid | 1.14.11.6 | - | -
rxn1009_p: 5-formyluracil,2-oxoglutarate:oxygen oxidoreductase | alpha-ketoglutarate + Uracil 5-carbaldehyde + O2 -> CO2 + succinate + Uracil 5-carboxylate | plastid | 1.14.11.6 | - | -
rxn617_p: uracil-5-carboxylate carboxy-lyase (uracil-forming) | Uracil 5-carboxylate <-> uracil + CO2 | plastid | 4.1.1.66 | - | -
rxn1519_p: RXNQT-4224 | UDP-galactose + 18:2-16:0-MGDG <-> UDP + 18:2-16:0-DGDG | plastid | - | DGD2 or DGD1 | -
rxn1519_m: RXNQT-4224 | UDP-galactose + 18:2-16:0-MGDG <-> UDP + 18:2-16:0-DGDG | mitochondrion | - | DGD2 or DGD1 | -
rxn1008_g: 5-hydroxymethyluracil,2-oxoglutarate:oxygen oxidoreductase | 5-Hydroxymethyluracil + O2 + alpha-ketoglutarate -> H2O + CO2 + succinate + Uracil 5-carbaldehyde | Golgi_appratus | 1.14.11.6 | - | -
rxn321_v: Xylose isomerase | beta-D-glucose <-> D-fructose | vacuole | 5.3.1.5 | - | -
rxn1205_x: RXN-6461 | beta-alanine + S-adenosyl-L-methionine <-> S-adenosyl-L-homocysteine + H+ + N-methyl-beta-alanine | peroxisome | 2.1.1.49 | - | -
rxn655_x: N-methyl-L-alanine:NADP+ oxidoreductase (demethylating, deaminating) | NADP+ + H2O + N-methyl-beta-alanine <-> NADPH + Methylamine + H+ + pyruvate | peroxisome | 1.4.1.17 | - | -
rxn894_x: rubredoxin:superoxide oxidoreductase | 2 H+ + O2- + reduced rubredoxin <-> H2O2 + an oxidized rubredoxin | peroxisome | 1.15.1.2 | - | -
rxn1434_g: RXN0-5257 | sn-glycerol-3-phosphate <-> 2 e- + 2 H+ + dihydroxyacetone phosphate | Golgi_appratus | - | - | -
rxn1433_g: RXN0-5248 | 2 e- + H+ + NAD+ <-> NADH | Golgi_appratus | - | - | -
rxn553_p: QUINOLINATE-SYNTHE-MULTI-RXN | dihydroxyacetone phosphate + O2 + L-aspartate -> 2 H2O + quinolinate + phosphate + 3 H+ + H2O2 | plastid | - | QS | -
rxn1205_p: RXN-6461 | S-adenosyl-L-methionine + beta-alanine <-> S-adenosyl-L-homocysteine + N-methyl-beta-alanine + H+ | plastid | 2.1.1.49 | - | -
rxn1205_m: RXN-6461 | S-adenosyl-L-methionine + beta-alanine <-> N-methyl-beta-alanine + S-adenosyl-L-homocysteine + H+ | mitochondrion | 2.1.1.49 | - | -
rxn11_x: Formaldehyde dehydrogenase (glutathione) | glutathione + formaldehyde + NAD+ <-> S-formylglutathione + NADH + H+ | peroxisome | 1.2.1.1 | HOT5 | -
rxn534_c: Protein-disulfide reductase (glutathione) | an oxidized glutaredoxin + 2 glutathione <-> glutathione disulfide + reduced glutaredoxin + 2 H+ | cytoplasm | - | - | -
rxn227_x: CYSSYNMULTI-RXN | L-serine + hydrogen sulfide + acetyl-CoA <-> H+ + L-cysteine + acetate + CoA | peroxisome | - | OASA1 or OASC or OASB | -
rxn1426_m: RXN0-384 | H2O + dATP -> dAMP + diphosphate | mitochondrion | - | - | -
rxn770_r: - | S-adenosyl-L-methionine + Desmosterol <-> 24-methylenecholesterol + S-adenosyl-L-homocysteine + H+ | endoplasmic_reticulum | - | - | -
rxn314_p: GDPPYPHOSKIN-RXN | GDP + ATP -> guanosine 5'-diphosphate,3'-diphosphate + AMP | plastid | 2.7.6.5 | RSH2 | -
rxn1309_c: RXN-8089 | H2O + O2 + cinnamaldehyde -> H2O2 + trans-cinnamate | cytoplasm | 1.2.3.9 | AAO2 or AAO3 | -
rxn659_c: - | ammonia + succinate semialdehyde + hydrogen cyanide <-> H2O + gamma-Amino-gamma-cyanobutanoate | cytoplasm | - | - | -
rxn179_p: Arachidonate--CoA ligase | CoA + ATP + arachidonate -> diphosphate + arachidonyl-CoA + AMP | plastid | 6.2.1.15 | LACS9 | -
rxn1014_p: trans,trans,cis-geranylgeranyl-diphosphate:isopentenyl-diphosphate | isopentenyl diphosphate + 2-cis,6-trans,10-trans-geranylgeranyl diphosphate <-> diphosphate + di-trans,poly-cis-Pentaprenyl diphosphate | plastid | 2.5.1.31 | - | -
rxn1015_p: ditrans,dicis-pentaprenyl-diphosphate:isopentenyl-diphosphate | isopentenyl diphosphate + di-trans,poly-cis-Pentaprenyl diphosphate <-> diphosphate + di-trans,poly-cis-Hexaprenyl diphosphate | plastid | 2.5.1.31 | - | -
rxn1016_p: ditrans,tricis-hexaprenyl-diphosphate:isopentenyl-diphosphate | isopentenyl diphosphate + di-trans,poly-cis-Hexaprenyl diphosphate <-> diphosphate + di-trans,poly-cis-Heptaprenyl diphosphate | plastid | 2.5.1.31 | - | -
rxn1017_p: ditrans,tetracis-heptaprenyl-diphosphate:isopentenyl-diphosphate | isopentenyl diphosphate + di-trans,poly-cis-Heptaprenyl diphosphate <-> diphosphate + di-trans,poly-cis-Octaprenyl diphosphate | plastid | 2.5.1.31 | - | -
rxn1018_p: ditrans,pentacis-octaprenyl-diphosphate:isopentenyl-diphosphate | isopentenyl diphosphate + di-trans,poly-cis-Octaprenyl diphosphate <-> diphosphate + di-trans,poly-cis-Nonaprenyl diphosphate | plastid | 2.5.1.31 | - | -
rxn1019_p: ditrans,hexacis-nonaprenyl-diphosphate:isopentenyl-diphosphate | isopentenyl diphosphate + di-trans,poly-cis-Nonaprenyl diphosphate <-> diphosphate + di-trans,poly-cis-decaprenyl diphosphate | plastid | 2.5.1.31 | - | -
rxn1380_p: Di-trans-poly-cis-decaprenylcistransferase | isopentenyl diphosphate + di-trans,poly-cis-decaprenyl diphosphate <-> diphosphate + undecaprenyl diphosphate | plastid | 2.5.1.31 | - | -
rxn1420_x: RXN0-267 | H2O2 + reduced thioredoxin -> 2 H2O + an oxidized thioredoxin | peroxisome | 1.11.1.- | - | -
rxn937_x: acetyl-phosphate trimethylamine:thioredoxin disulfide | Trimethylamine + H2O + an oxidized thioredoxin + Acetyl phosphate <-> phosphate + 3 H+ + reduced thioredoxin + glycine betaine | peroxisome | 1.21.4.4 | - | -
rxn1429_p: RXN0-5182 | phosphate + maltotetraose + 3 H+ <-> alpha-D-glucose 1-phosphate + maltotriose | plastid | 2.4.1.1 | - | -
rxn176_p: 4-alpha-glucanotransferase | maltose + maltotriose <-> maltotetraose + beta-D-glucose | plastid | 2.4.1.25 | DPE1 or DPE2 | -

Genes: AT4G05090, AT5G09290, SAL2, AT5G63990, SAL1, DGD2, DGD1, VTC5, VTC2, RDH2, MST1, ATR2, ATR1, NRS/ER, AGAL1, STS, AT2G21250, AT2G21260, AT3G45810, RBOHA, AT1G19230, RBOHD, RHD2, RBOHB, AT4G25090, AT4G11230, AT5G60010, RBOH F, AT1G04420, AT2G27680, AT1G06690, PLR1, AT1G59960, XDH1, ZDS, AT5G15140, AT3G47800, AT3G17940, AT3G01260, BETA-OHASE 2, BETA-OHASE 1, AT5G18200, RHM1, RHM3, MUM4, PDS3, PDH-E1 ALPHA, LTA3, TAA1, KCS19, KCS15, KCS7, KCS21, KCS10, KCS3, KCS12, KCS2, KCS5, KCS20, KCS18, KCS1, KCS6, ELI3-1, ELI3-2, ARGAH1, ARGAH2, CHLI2, LDL1, FLD, PAO5, LDL2, LDL3, PAO2, PAO4, PAO3, PAO1, ERD5, MES9, MES1, ACL, MES4, MES7, LACS4, AT4G11030, LACS3, LACS2, LACS9, LACS8, LACS1, LACS6, LACS7, MUM2, BGAL14, AT2G04060, BGAL17, DPE1, DPE2, FNR2, FNR1, CRTISO, SDP6, HDH, NUDT11, QS, HOT5, PCME, OASA1, OASC, OASB, RSH2, AAO2, AAO3